EMBL GEMs Bacillus atrophaeus SRCM101359: Transport, Inner Membrane
Organism: Bacillus atrophaeus SRCM101359
86 reactions and 35 genes.
The model file names no subsystems; reactions are grouped by the subsystem or pathway that their identifiers have in BiGG, VMH, KEGG or MetaCyc, so a group may be only a fragment of its pathway.

reaction | equation | compartment | EC | gene rule | PMID
12DGR120tipp: 1,2 diacylglycerol transport via flipping (periplasm to cytoplasm, n-C12:0) | 1,2-Diacyl-sn-glycerol (didodecanoyl, n-C12:0) [periplasm] -> 1,2-Diacyl-sn-glycerol (didodecanoyl, n-C12:0) [cytosol] | several | - | - | -
12DGR141tipp: 1,2 diacylglycerol transport via flipping (periplasm to cytoplasm, n-C14:1) | 1,2-Diacyl-sn-glycerol (ditetradec-7-enoyl, n-C14:1) [periplasm] -> 1,2-Diacyl-sn-glycerol (ditetradec-7-enoyl, n-C14:1) [cytosol] | several | - | - | -
12DGR180tipp: 1,2 diacylglycerol transport via flipping (periplasm to cytoplasm, n-C18:0) | 1,2-Diacyl-sn-glycerol (dioctadecanoyl, n-C18:0) [periplasm] -> 1,2-Diacyl-sn-glycerol (dioctadecanoyl, n-C18:0) [cytosol] | several | - | - | -
2AGPA140tipp: 2-Acyl-sn-glycero-3-phosphatidate (n-C14:0) transporter via facilitated diffusion (periplasm) | 2-tetradecanoyl-sn-glycerol 3-phosphate [periplasm] -> 2-tetradecanoyl-sn-glycerol 3-phosphate [cytosol] | several | - | - | -
2AGPA161tipp: 2-Acyl-sn-glycero-3-phosphatidate (n-C16:1) transporter via facilitated diffusion (periplasm) | 2-hexadec-9-enoyl-sn-glycerol 3-phosphate [periplasm] -> 2-hexadec-9-enoyl-sn-glycerol 3-phosphate [cytosol] | several | - | - | -
2AGPA181tipp: 2-Acyl-sn-glycero-3-phosphatidate (n-C18:1) transporter via facilitated diffusion (periplasm) | 2-octadec-11-enoyl-sn-glycerol 3-phosphate [periplasm] -> 2-octadec-11-enoyl-sn-glycerol 3-phosphate [cytosol] | several | - | - | -
2AGPE120tipp: 2-Acyl-sn-glycero-3-phosphoethanolamine (n-C12:0) transporter via facilitated diffusion (periplasm) | 2-Acyl-sn-glycero-3-phosphoethanolamine (n-C12:0) [periplasm] -> 2-Acyl-sn-glycero-3-phosphoethanolamine (n-C12:0) [cytosol] | several | - | - | -
2AGPE140tipp: 2-Acyl-sn-glycero-3-phosphoethanolamine (n-C14:0) transporter via facilitated diffusion (periplasm) | 2-Acyl-sn-glycero-3-phosphoethanolamine (n-C14:0) [periplasm] -> 2-Acyl-sn-glycero-3-phosphoethanolamine (n-C14:0) [cytosol] | several | - | - | -
2AGPE160tipp: 2-Acyl-sn-glycero-3-phosphoethanolamine (n-C16:0) transporter via facilitated diffusion (periplasm) | 2-Acyl-sn-glycero-3-phosphoethanolamine (n-C16:0) [periplasm] -> 2-Acyl-sn-glycero-3-phosphoethanolamine (n-C16:0) [cytosol] | several | - | - | -
2AGPE161tipp: 2-Acyl-sn-glycero-3-phosphoethanolamine (n-C16:1) transporter via facilitated diffusion (periplasm) | 2-Acyl-sn-glycero-3-phosphoethanolamine (n-C16:1) [periplasm] -> 2-Acyl-sn-glycero-3-phosphoethanolamine (n-C16:1) [cytosol] | several | - | - | -
2AGPE181tipp: 2-Acyl-sn-glycero-3-phosphoethanolamine (n-C18:1) transporter via facilitated diffusion (periplasm) | 2-Acyl-sn-glycero-3-phosphoethanolamine (n-C18:1) [periplasm] -> 2-Acyl-sn-glycero-3-phosphoethanolamine (n-C18:1) [cytosol] | several | - | - | -
2AGPG120tipp: 2-Acyl-sn-glycero-3-phosphoglycerol (n-C12:0) transporter via facilitated diffusion (periplasm) | 2-Acyl-sn-glycero-3-phosphoglycerol (n-C12:0) [periplasm] -> 2-Acyl-sn-glycero-3-phosphoglycerol (n-C12:0) [cytosol] | several | - | - | -
2AGPG140tipp: 2-Acyl-sn-glycero-3-phosphoglycerol (n-C14:0) transporter via facilitated diffusion (periplasm) | 2-Acyl-sn-glycero-3-phosphoglycerol (n-C14:0) [periplasm] -> 2-Acyl-sn-glycero-3-phosphoglycerol (n-C14:0) [cytosol] | several | - | - | -
2AGPG141tipp: 2-Acyl-sn-glycero-3-phosphoglycerol (n-C14:1) transporter via facilitated diffusion (periplasm) | 2-Acyl-sn-glycero-3-phosphoglycerol (n-C14:1) [periplasm] -> 2-Acyl-sn-glycero-3-phosphoglycerol (n-C14:1) [cytosol] | several | - | - | -
2AGPG160tipp: 2-Acyl-sn-glycero-3-phosphoglycerol (n-C16:0) transporter via facilitated diffusion (periplasm) | 2-Acyl-sn-glycero-3-phosphoglycerol (n-C16:0) [periplasm] -> 2-Acyl-sn-glycero-3-phosphoglycerol (n-C16:0) [cytosol] | several | - | - | -
2AGPG161tipp: 2-Acyl-sn-glycero-3-phosphoglycerol (n-C16:1) transporter via facilitated diffusion (periplasm) | 2-Acyl-sn-glycero-3-phosphoglycerol (n-C16:1) [periplasm] -> 2-Acyl-sn-glycero-3-phosphoglycerol (n-C16:1) [cytosol] | several | - | - | -
2AGPG180tipp: 2-Acyl-sn-glycero-3-phosphoglycerol (n-C18:0) transporter via facilitated diffusion (periplasm) | 2-Acyl-sn-glycero-3-phosphoglycerol (n-C18:0) [periplasm] -> 2-Acyl-sn-glycero-3-phosphoglycerol (n-C18:0) [cytosol] | several | - | - | -
2AGPG181tipp: 2-Acyl-sn-glycero-3-phosphoglycerol (n-C18:1) transporter via facilitated diffusion (periplasm) | 2-Acyl-sn-glycero-3-phosphoglycerol (n-C18:1) [periplasm] -> 2-Acyl-sn-glycero-3-phosphoglycerol (n-C18:1) [cytosol] | several | - | - | -
3_4DHBZ1t_pp: 3,4DHBZ1t LPAREN pp RPAREN | H+ [periplasm] + 3,4-Dihydroxybenzoate [periplasm] <-> H+ [cytosol] + 3,4-Dihydroxybenzoate [cytosol] | several | - | WP_003326068.1 | -
3OXOADPt_pp: 3OXOADPt LPAREN pp RPAREN | H+ [periplasm] + 3-Oxoadipate [periplasm] <-> H+ [cytosol] + 3-Oxoadipate [cytosol] | several | - | - | -
4HOXPACt2pp: 4 hydroxyphenylacetate transport in via proton symport periplasm | H+ [periplasm] + 4-Hydroxyphenylacetate [periplasm] -> H+ [cytosol] + 4-Hydroxyphenylacetate [cytosol] | several | - | AAHT65_RS15840 [WP_010788644_1] | -
ALAt2pp: L-alanine transport in via proton symport (periplasm) | L-Alanine [periplasm] + H+ [periplasm] -> L-Alanine [cytosol] + H+ [cytosol] | several | - | WP_003327901.1 or WP_088118353.1 | -
ARBt3ipp: L-arabinose transport via proton antiport (periplasm) | L-Arabinose [cytosol] + H+ [periplasm] -> H+ [cytosol] + L-Arabinose [periplasm] | several | - | WP_088117731.1 | -
ASNt2rpp: L-asparagine reversible transport via proton symport (periplasm) | L-Asparagine [periplasm] + H+ [periplasm] <-> L-Asparagine [cytosol] + H+ [cytosol] | several | - | WP_088116454.1 | -
BALAt2pp: Beta-alanine transport in via proton symport (periplasm) | Beta-Alanine [periplasm] + H+ [periplasm] -> Beta-Alanine [cytosol] + H+ [cytosol] | several | - | WP_003327901.1 or WP_088118353.1 | -
BZt1pp: Benzoate transport in via proton symport (periplasm) | H+ [periplasm] + Benzoate [periplasm] -> H+ [cytosol] + Benzoate [cytosol] | several | - | WP_088116447.1 | -
CELBpts: Cellobiose transport via PEPPyr PTS | Phosphoenolpyruvate [cytosol] + Cellobiose [extracellular space] -> Pyruvate [cytosol] + 6pgg c [cytosol] | several | - | (AAHT65_RS14355 [WP_003154654_1] and ptsP [WP_003327286_1] and celB [WP_088118228_1]) or (AAHT65_RS14355 [WP_003154654_1] and licB [WP_003326349_1] and licA [WP_003326352_1] and ptsP [WP_003327286_1] and WP_010790339.1) | -
CO2tpp: CO2 transporter via diffusion (periplasm) | CO2 [periplasm] <-> CO2 [cytosol] | several | - | none (spontaneous) | -
CRNt2rpp: L-carnitine outward transport (H+ antiport) | L-Carnitine [periplasm] + H+ [periplasm] <-> L-Carnitine [cytosol] + H+ [cytosol] | several | - | - | -
CRNt7pp: Carnitine/butyrobetaine antiporter (periplasm) | Gamma-butyrobetaine [cytosol] + L-Carnitine [periplasm] -> L-Carnitine [cytosol] + Gamma-butyrobetaine [periplasm] | several | - | - | -
CRO4abcpp: Chromate transport via ABC system (periplasm) | ATP [cytosol] + H2O [cytosol] + Chromate [periplasm] -> ADP [cytosol] + H+ [cytosol] + Phosphate [cytosol] + Chromate [cytosol] | several | - | - | -
DALAt2pp: D-alanine transport in via proton symport (periplasm) | D-Alanine [periplasm] + H+ [periplasm] -> D-Alanine [cytosol] + H+ [cytosol] | several | - | WP_003327901.1 or WP_088118353.1 | -
DARBt3ipp: D-arabinose transport via proton antiport (periplasm) | H+ [periplasm] + D Arabinose [cytosol] -> H+ [cytosol] + D Arabinose [periplasm] | several | - | AAHT65_RS16410 [WP_088117240_1] or WP_088117731.1 | -
DSERt2pp: D-serine transport in via proton symport (periplasm) | H+ [periplasm] + D-Serine [periplasm] -> H+ [cytosol] + D-Serine [cytosol] | several | - | WP_003327901.1 or WP_088118353.1 | -
ETOHtrpp: Ethanol reversible transport via diffusion (periplasm) | Ethanol [periplasm] <-> Ethanol [cytosol] | several | - | none (spontaneous) | -
FACOAL50It2pp: Fatty-acid--CoA ligase (isovalerate transport via vectoral Co-A coupling) | ATP [cytosol] + CoA [cytosol] + H+ [periplasm] + 3-Methylbutanoic acid [periplasm] -> AMP [cytosol] + H+ [cytosol] + Diphosphate [cytosol] + Isovaleryl-CoA [cytosol] | several | - | - | -
FRULYSt2pp: Fructoselysine transport via proton symport (periplasm) | Fructoselysine [periplasm] + H+ [periplasm] -> Fructoselysine [cytosol] + H+ [cytosol] | several | - | - | -
FRUptspp: D-fructose transport via PEP:Pyr PTS (periplasm) | Phosphoenolpyruvate [cytosol] + D-Fructose [periplasm] -> D-Fructose 1-phosphate [cytosol] + Pyruvate [cytosol] | several | - | - | -
GLCNt2rpp: D-gluconate transport via proton symport, reversible (periplasm) | D-Gluconate [periplasm] + H+ [periplasm] <-> D-Gluconate [cytosol] + H+ [cytosol] | several | - | WP_088118347.1 | -
GLYt2pp: Glycine transport in via proton symport (periplasm) | Glycine [periplasm] + H+ [periplasm] -> Glycine [cytosol] + H+ [cytosol] | several | - | WP_003327901.1 or WP_088118353.1 | -
H2Otpp: H2O transport via diffusion (periplasm) | H2O [periplasm] <-> H2O [cytosol] | several | - | none (spontaneous) | -
H2tpp: Hydrogen transport diffusion (periplasm) | H2 [periplasm] <-> H2 [cytosol] | several | - | none (spontaneous) | -
HISt2rpp: L-histidine reversible transport via proton symport (periplasm) | H+ [periplasm] + L-Histidine [periplasm] <-> H+ [cytosol] + L-Histidine [cytosol] | several | - | WP_088116454.1 | -
INOSTt4pp: Na+/myo-inositol symporter (periplasm) | Myo-Inositol [periplasm] + Sodium [periplasm] -> Myo-Inositol [cytosol] + Sodium [cytosol] | several | - | WP_088117375.1 | -
LALALGLUtpp: L-alanyl-L-glutamate transport in via proton symport (periplasm) | L-alanine-L-glutamate [periplasm] + H+ [periplasm] -> L-alanine-L-glutamate [cytosol] + H+ [cytosol] | several | - | AAHT65_RS08965 [WP_004430224_1] | -
LCTSt3ipp: Lactose transport via proton aniport (periplasm) | Lactose [cytosol] + H+ [periplasm] -> H+ [cytosol] + Lactose [periplasm] | several | - | WP_088117731.1 | -
MEOHtrpp: Methanol reversible transport via diffusion (periplasm) | Methanol [periplasm] <-> Methanol [cytosol] | several | - | none (spontaneous) | -
NI2t4pp: Nickel transport out via antiport (periplasm) | Nickel [cytosol] + H+ [periplasm] + Potassium [periplasm] -> H+ [cytosol] + Potassium [cytosol] + Nickel [periplasm] | several | - | - | -
OXFOt4pp: Oxalate:Formate antiporter (periplasm) | Formate [cytosol] + Oxalate [periplasm] <-> Oxalate [cytosol] + Formate [periplasm] | several | - | - | -
PA120abcpp: Phosphatidate transport via ABC system (n-C12:0, periplasm) | ATP [cytosol] + H2O [cytosol] + 1,2-didodecanoyl-sn-glycerol 3-phosphate [cytosol] -> ADP [cytosol] + H+ [cytosol] + Phosphate [cytosol] + 1,2-didodecanoyl-sn-glycerol 3-phosphate [periplasm] | several | - | WP_088116758.1 or WP_088118169.1 or WP_088118454.1 | -
PA140abcpp: Phosphatidate transport via ABC system (n-C14:0, periplasm) | ATP [cytosol] + H2O [cytosol] + 1,2-ditetradecanoyl-sn-glycerol 3-phosphate [cytosol] -> ADP [cytosol] + H+ [cytosol] + Phosphate [cytosol] + 1,2-ditetradecanoyl-sn-glycerol 3-phosphate [periplasm] | several | - | WP_088116758.1 or WP_088118169.1 or WP_088118454.1 | -
PA141abcpp: Phosphatidate transport via ABC system (n-C14:1, periplasm) | ATP [cytosol] + H2O [cytosol] + 1,2-ditetradec-7-enoyl-sn-glycerol 3-phosphate [cytosol] -> ADP [cytosol] + H+ [cytosol] + Phosphate [cytosol] + 1,2-ditetradec-7-enoyl-sn-glycerol 3-phosphate [periplasm] | several | - | WP_088116758.1 or WP_088118169.1 or WP_088118454.1 | -
PA160abcpp: Phosphatidate transport via ABC system (n-C16:0, periplasm) | ATP [cytosol] + H2O [cytosol] + 1,2-dihexadecanoyl-sn-glycerol 3-phosphate [cytosol] -> ADP [cytosol] + H+ [cytosol] + Phosphate [cytosol] + 1,2-dihexadecanoyl-sn-glycerol 3-phosphate [periplasm] | several | - | WP_088116758.1 or WP_088118169.1 or WP_088118454.1 | -
PA161abcpp: Phosphatidate transport via ABC system (n-C16:1, periplasm) | ATP [cytosol] + H2O [cytosol] + 1,2-dihexadec-9-enoyl-sn-glycerol 3-phosphate [cytosol] -> ADP [cytosol] + H+ [cytosol] + Phosphate [cytosol] + 1,2-dihexadec-9-enoyl-sn-glycerol 3-phosphate [periplasm] | several | - | WP_088116758.1 or WP_088118169.1 or WP_088118454.1 | -
PA180abcpp: Phosphatidate transport via ABC system (n-C18:0, periplasm) | ATP [cytosol] + H2O [cytosol] + 1,2-dioctadecanoyl-sn-glycerol 3-phosphate [cytosol] -> ADP [cytosol] + H+ [cytosol] + Phosphate [cytosol] + 1,2-dioctadecanoyl-sn-glycerol 3-phosphate [periplasm] | several | - | WP_088116758.1 or WP_088118169.1 or WP_088118454.1 | -
PA181abcpp: Phosphatidate transport via ABC system (n-C18:1, periplasm) | ATP [cytosol] + H2O [cytosol] + 1,2-dioctadec-11-enoyl-sn-glycerol 3-phosphate [cytosol] -> ADP [cytosol] + H+ [cytosol] + Phosphate [cytosol] + 1,2-dioctadec-11-enoyl-sn-glycerol 3-phosphate [periplasm] | several | - | WP_088116758.1 or WP_088118169.1 or WP_088118454.1 | -
PE120abcpp: Phosphatidylethanolamine transport via ABC system (n-C12:0, periplasm) | ATP [cytosol] + H2O [cytosol] + Phosphatidylethanolamine (didodecanoyl, n-C12:0) [cytosol] -> ADP [cytosol] + H+ [cytosol] + Phosphate [cytosol] + Phosphatidylethanolamine (didodecanoyl, n-C12:0) [periplasm] | several | - | WP_088116758.1 or WP_088118169.1 or WP_088118454.1 | -
PE140abcpp: Phosphatidylethanolamine transport via ABC system (n-C14:0, periplasm) | ATP [cytosol] + H2O [cytosol] + Phosphatidylethanolamine (ditetradecanoyl, n-C14:0) [cytosol] -> ADP [cytosol] + H+ [cytosol] + Phosphate [cytosol] + Phosphatidylethanolamine (ditetradecanoyl, n-C14:0) [periplasm] | several | - | WP_088116758.1 or WP_088118169.1 or WP_088118454.1 | -
PE160abcpp: Phosphatidylethanolamine transport via ABC system (n-C16:0, periplasm) | ATP [cytosol] + H2O [cytosol] + Phosphatidylethanolamine (dihexadecanoyl, n-C16:0) [cytosol] -> ADP [cytosol] + H+ [cytosol] + Phosphate [cytosol] + Phosphatidylethanolamine (dihexadecanoyl, n-C16:0) [periplasm] | several | - | WP_088116758.1 or WP_088118169.1 or WP_088118454.1 | -
PE161abcpp: Phosphatidylethanolamine transport via ABC system (n-C16:1, periplasm) | ATP [cytosol] + H2O [cytosol] + Phosphatidylethanolamine (dihexadec-9enoyl, n-C16:1) [cytosol] -> ADP [cytosol] + H+ [cytosol] + Phosphate [cytosol] + Phosphatidylethanolamine (dihexadec-9enoyl, n-C16:1) [periplasm] | several | - | WP_088116758.1 or WP_088118169.1 or WP_088118454.1 | -
PE181abcpp: Phosphatidylethanolamine transport via ABC system (n-C18:1, periplasm) | ATP [cytosol] + H2O [cytosol] + Phosphatidylethanolamine (dioctadec-11-enoyl, n-C18:1) [cytosol] -> ADP [cytosol] + H+ [cytosol] + Phosphate [cytosol] + Phosphatidylethanolamine (dioctadec-11-enoyl, n-C18:1) [periplasm] | several | - | WP_088116758.1 or WP_088118169.1 or WP_088118454.1 | -
PG120abcpp: Phosphatidylglycerol transport via ABC system (n-C12:0, periplasm) | ATP [cytosol] + H2O [cytosol] + Phosphatidylglycerol (didodecanoyl, n-C12:0) [cytosol] -> ADP [cytosol] + H+ [cytosol] + Phosphate [cytosol] + Phosphatidylglycerol (didodecanoyl, n-C12:0) [periplasm] | several | - | WP_088116758.1 or WP_088118169.1 or WP_088118454.1 | -
PG140abcpp: Phosphatidylglycerol transport via ABC system (n-C14:0, periplasm) | ATP [cytosol] + H2O [cytosol] + Phosphatidylglycerol (ditetradecanoyl, n-C14:0) [cytosol] -> ADP [cytosol] + H+ [cytosol] + Phosphate [cytosol] + Phosphatidylglycerol (ditetradecanoyl, n-C14:0) [periplasm] | several | - | WP_088116758.1 or WP_088118169.1 or WP_088118454.1 | -
PG141abcpp: Phosphatidylglycerol transport via ABC system (n-C14:1, periplasm) | ATP [cytosol] + H2O [cytosol] + Phosphatidylglycerol (ditetradec-7-enoyl, n-C14:1) [cytosol] -> ADP [cytosol] + H+ [cytosol] + Phosphate [cytosol] + Phosphatidylglycerol (ditetradec-7-enoyl, n-C14:1) [periplasm] | several | - | WP_088116758.1 or WP_088118169.1 or WP_088118454.1 | -
PG160abcpp: Phosphatidylglycerol transport via ABC system (n-C16:0, periplasm) | ATP [cytosol] + H2O [cytosol] + Phosphatidylglycerol (dihexadecanoyl, n-C16:0) [cytosol] -> ADP [cytosol] + H+ [cytosol] + Phosphate [cytosol] + Phosphatidylglycerol (dihexadecanoyl, n-C16:0) [periplasm] | several | - | WP_088116758.1 or WP_088118169.1 or WP_088118454.1 | -
PG180abcpp: Phosphatidylglycerol transport via ABC system (n-C18:0, periplasm) | ATP [cytosol] + H2O [cytosol] + Phosphatidylglycerol (dioctadecanoyl, n-C18:0) [cytosol] -> ADP [cytosol] + H+ [cytosol] + Phosphate [cytosol] + Phosphatidylglycerol (dioctadecanoyl, n-C18:0) [periplasm] | several | - | WP_088116758.1 or WP_088118169.1 or WP_088118454.1 | -
PG181abcpp: Phosphatidylglycerol transport via ABC system (n-C18:1, periplasm) | ATP [cytosol] + H2O [cytosol] + Phosphatidylglycerol (dioctadec-11-enoyl, n-C18:1) [cytosol] -> ADP [cytosol] + H+ [cytosol] + Phosphate [cytosol] + Phosphatidylglycerol (dioctadec-11-enoyl, n-C18:1) [periplasm] | several | - | WP_088116758.1 or WP_088118169.1 or WP_088118454.1 | -
PGP161abcpp: Phosphatidylglycerophosphate transport via ABC system (n-C16:1, periplasm) | ATP [cytosol] + H2O [cytosol] + Phosphatidylglycerophosphate (dihexadec-9-enoyl, n-C16:1) [cytosol] -> ADP [cytosol] + H+ [cytosol] + Phosphate [cytosol] + Phosphatidylglycerophosphate (dihexadec-9-enoyl, n-C16:1) [periplasm] | several | - | WP_088116758.1 or WP_088118169.1 or WP_088118454.1 | -
PHEMEabcpp: Protoheme transport via ABC system (periplasm) | ATP [cytosol] + H2O [cytosol] + Protoheme [cytosol] -> ADP [cytosol] + H+ [cytosol] + Phosphate [cytosol] + Protoheme [periplasm] | several | 3.6.3.41 | tgt [WP_003325286_1] and yajC [WP_003325287_1] and WP_088117663.1 | -
PPAt2pp: H+/Propionate symporter (periplasm) | H+ [periplasm] + Propionate (n-C3:0) [periplasm] -> H+ [cytosol] + Propionate (n-C3:0) [cytosol] | several | - | - | -
PROt2rpp: L-proline reversible transport via proton symport (periplasm) | H+ [periplasm] + L-Proline [periplasm] <-> H+ [cytosol] + L-Proline [cytosol] | several | - | WP_010789979.1 | -
RIBabcpp: D-ribose transport via ABC system (periplasm) | ATP [cytosol] + H2O [cytosol] + D-Ribose [periplasm] -> ADP [cytosol] + H+ [cytosol] + Phosphate [cytosol] + D-Ribose [cytosol] | several | 3.6.3.17 | WP_088117870.1 | -
SALCHS4abcpp: Salmochelin S4 transport via ABC system periplasm | ATP [cytosol] + H2O [cytosol] + Salmochelin-S4 [cytosol] -> ADP [cytosol] + H+ [cytosol] + Phosphate [cytosol] + Salmochelin-S4 [periplasm] | several | - | - | -
SPMDt3pp: Spermidine transport out via proton antiport (periplasm) | Spermidine [cytosol] + H+ [periplasm] -> H+ [cytosol] + Spermidine [periplasm] | several | - | erbB [WP_003328823_1] and AAHT65_RS03085 [WP_010790012_1] | -
TOLtpp: Toluene transport via diffusion | Toluene [periplasm] <-> Toluene [cytosol] | several | - | - | -
TYRt2rpp: L-tyrosine reversible transport via proton symport (periplasm) | H+ [periplasm] + L-Tyrosine [periplasm] <-> H+ [cytosol] + L-Tyrosine [cytosol] | several | - | AAHT65_RS04055 [WP_003326606_1] or WP_088116454.1 | -
UHBZ1t_pp: UHBZ1t LPAREN pp RPAREN | H+ [periplasm] + 4-Hydroxybenzoate [periplasm] <-> 4-Hydroxybenzoate [cytosol] + H+ [cytosol] | several | - | WP_003326068.1 | -
URIt2pp: Uridine transport in via proton symport (periplasm) | H+ [periplasm] + Uridine [periplasm] <-> H+ [cytosol] + Uridine [cytosol] | several | - | - | -
CYSabc2pp: L-cysteine export via ABC system (cytoplasm to periplasm) | ATP [cytosol] + L-Cysteine [cytosol] + H2O [cytosol] -> ADP [cytosol] + H+ [cytosol] + Phosphate [cytosol] + L-Cysteine [periplasm] | several | 3.6.3.21 | WP_088118248.1 and WP_088118249.1 | -
CYSabcpp: L-cysteine uptake via ABC system (periplasm) | ATP [cytosol] + H2O [cytosol] + L-Cysteine [periplasm] -> ADP [cytosol] + L-Cysteine [cytosol] + H+ [cytosol] + Phosphate [cytosol] | several | 3.6.3.21 | AAHT65_RS09015 [WP_010789712_1] and WP_088116471.1 and WP_088116498.1 | -
GTHRDabc2pp: Glutathione export via ABC system (cytoplasm to periplasm) | ATP [cytosol] + Reduced glutathione [cytosol] + H2O [cytosol] -> ADP [cytosol] + H+ [cytosol] + Phosphate [cytosol] + Reduced glutathione [periplasm] | several | - | WP_088116841.1 or (WP_088118248.1 and WP_088118249.1) | -
GTHRDabcpp: Reduced glutathione via ABC system (periplasm) | ATP [cytosol] + H2O [cytosol] + Reduced glutathione [periplasm] -> ADP [cytosol] + Reduced glutathione [cytosol] + H+ [cytosol] + Phosphate [cytosol] | several | - | - | -
MELIBt2pp: Melibiose transport in via symport (periplasm) | H+ [periplasm] + Melibiose [periplasm] -> H+ [cytosol] + Melibiose [cytosol] | several | - | - | -
MELIBt3ipp: Melibiose transport in via antiport (periplasm) | Melibiose [cytosol] + H+ [periplasm] -> H+ [cytosol] + Melibiose [periplasm] | several | - | WP_088117731.1 | -
THRt2pp: L-threonine efflux transport via proton antiport (periplasm) | L-Threonine [cytosol] + H+ [periplasm] -> H+ [cytosol] + L-Threonine [periplasm] | several | - | WP_088118191.1 | -
THRt2rpp: L-threonine reversible transport via proton symport (periplasm) | H+ [periplasm] + L-Threonine [periplasm] <-> H+ [cytosol] + L-Threonine [cytosol] | several | - | - | -